Lactobacillus plantarum subsp. plantarum strain wikim18 (Tjmoutinho/Lactobacillus), a genome-scale metabolic model of Lactiplantibacillus plantarum subsp. plantarum: subsystems with one or two reactions
The model file names no subsystems; reactions are grouped by the subsystem or pathway that their identifiers have in BiGG, VMH, KEGG or MetaCyc, so a group may be only a fragment of its pathway.

Biosynthesis of siderophore group nonribosomal peptides
- H2O + Isochorismate => Pyruvate + 2,3-Dihydroxy-2,3-dihydrobenzoate in the cytosol. Isochorismate pyruvate-hydrolase (EC 3.3.2.1), encoded by 337330_._6_._peg_._430.

Limonene and pinene degradation
- H2O + NAD + trans-2-Methyl-5-isopropylhexa-2,5-dienal <=> NADH + 2 H+ + trans-2-Methyl-5-isopropylhexa-2,5-dienoic acid in the cytosol. trans-2-Methyl-5-isopropylhexa-2,5-dienal dehydrogenase (EC 1.2.1.-), encoded by 337330_._6_._peg_._2545.
- H2O + NAD + cis-2-Methyl-5-isopropylhexa-2,5-dienal <=> NADH + 2 H+ + cis-2-Methyl-5-isopropylhexa-2,5-dienoic acid in the cytosol. cis-2-Methyl-5-isopropylhexa-2,5-dienal dehydrogenase (EC 1.2.1.-), encoded by 337330_._6_._peg_._2545.

S-adenosyl-L-methionine cycle I
- S-Ribosylhomocysteine => Homocysteine + 4-5-dihydroxy-2-3-pentanedione in the cytosol. S-ribosylhomocysteine lyase (EC 4.4.1.21), encoded by 337330_._6_._peg_._1009.

superpathway of purines degradation in plants
- H2O + H+ + Guanosine <=> NH3 + Xanthosine in the cytosol. Guanosine aminohydrolase (EC 3.5.4.15), encoded by 337330_._6_._peg_._2562.

homospermidine biosynthesis
- Putrescine + Spermidine <=> 1,3-Propanediamine + Homospermidine in the cytosol. Spermidine:putrescine 4-aminobutyltransferase (propane-1,3-diamine-forming) (EC 2.5.1.44, 2.5.1.45), encoded by 337330_._6_._peg_._755.

(aminomethyl)phosphonate degradation
- H2O + PPi => 2 Phosphate + H+ in the cytosol. diphosphate phosphohydrolase (EC 3.6.1.1), encoded by 337330_._6_._peg_._1773.

Tropane, piperidine and pyridine alkaloid biosynthesis
- 2 Putrescine <=> NH3 + Homospermidine in the cytosol. Putrescine:putrescine 4-aminobutyltransferase (ammonia-forming) (EC 2.5.1.44), encoded by 337330_._6_._peg_._755.

Ascorbate and aldarate metabolism
- D-Mucic acid => H2O + 5-Dehydro-4-deoxy-D-glucarate in the cytosol. galactarate hydro-lyase (5-dehydro-4-deoxy-D-glucarate-forming) (EC 4.2.1.42), encoded by 337330_._6_._peg_._3161.
- Phosphate + H+ + GDP-L-galactose <=> GDP + L-Galactose 1-phosphate in the cytosol. rxn07493 (EC 2.7.7.-, 2.7.7.69), encoded by 337330_._6_._peg_._1742.

Taurine and hypotaurine metabolism
- ATP + Acetate <=> ADP + Acetylphosphate in the cytosol. ATP:acetate phosphotransferase (EC 2.7.2.1, 2.7.2.15), encoded by 337330_._6_._peg_._2328 or 337330_._6_._peg_._2671 or 337330_._6_._peg_._2740.
- Phosphate + Acetyl-CoA <=> CoA + Acetylphosphate in the cytosol. acetyl-CoA:phosphate acetyltransferase (EC 2.3.1.8), encoded by 337330_._6_._peg_._1257.

2-deoxy-D-glucose 6-phosphate degradation
- NAD + 2-Deoxy-D-gluconate <=> NADH + H+ + 3-Dehydro-2-deoxy-D-gluconate in the cytosol. 2-deoxy-D-gluconate 3-dehydrogenase (EC 1.1.1.125), encoded by 337330_._6_._peg_._3150.

pyruvate fermentation to opines
- H2O + NAD + beta-Alanopine <=> NADH + Pyruvate + H+ + beta-Alanine in the cytosol. N-(D-1-carboxyethyl)-beta-alanine:NAD+ oxidoreductase (beta-alanine-forming) (EC 1.5.1.26), encoded by 337330_._6_._peg_._1746.

L-proline biosynthesis II (from arginine)
- H2O + 2 H+ + Citrulline <=> CO2 + NH3 + Ornithine in the cytosol. L-Citrulline N5-carbamoyldihydrolase (EC 3.5.1.20), encoded by 337330_._6_._peg_._253 or 337330_._6_._peg_._2544 or 337330_._6_._peg_._517.

poly(ribitol phosphate) wall teichoic acid biosynthesis I (B. subtilis)
- UDP-N-acetyl-D-mannosamine + Undecaprenyl diphospho N-acetyl-glucosamine <=> UDP + N-Acetyl-beta-D-mannosaminyl-1,4-N-acetyl-D- glucosaminyldiphosphoundecaprenol in the cytosol. UDP-N-acetyl-D-mannosamine:N-acetyl-beta-D-glucosaminyldiphosphoundecaprenol beta-1,4-N-acetylmannosaminyltransferase (EC 2.4.1.187), encoded by 337330_._6_._peg_._318.

fructan biosynthesis
- 2 Sucrose <=> D-Glucose + 1F-beta-D-Fructosylsucrose in the cytosol. sucrose:sucrose 1'-beta-D-fructosyltransferase (EC 2.4.1.99), encoded by 337330_._6_._peg_._2955 or 337330_._6_._peg_._317.

glycerol degradation I
- Glycerol [cytosol] <=> Glycerol [extracellular]. glycerol transport in/out via diffusion reversible, encoded by 337330_._6_._peg_._2075 or 337330_._6_._peg_._2337 or 337330_._6_._peg_._551 or 337330_._6_._peg_._603 or 337330_._6_._peg_._95.

citrate lyase activation
- ATP + Dephospho-CoA <=> Adenine + 2'-(5''-triphosphoribosyl)-3'-dephospho-CoA in the cytosol. ATP:3'-dephospho-CoA 5-triphosphoribosyltransferase (EC 2.4.2.52, 2.7.8.25), encoded by 337330_._6_._peg_._2180.

Clavulanic acid biosynthesis
- L-Arginine + Glyceraldehyde3-phosphate <=> Phosphate + H+ + L-N2-(2-Carboxyethyl)arginine in the cytosol. rxn03762 (EC 2.5.1.66), encoded by 337330_._6_._peg_._2193 or 337330_._6_._peg_._2493.

Synthesis and degradation of ketone bodies
- H2O + Acetyl-CoA + Acetoacetyl-CoA => CoA + H+ + HMG-CoA in the cytosol. acetyl-CoA:acetoacetyl-CoA C-acetyltransferase (thioester-hydrolysing, carboxymethyl-forming) (EC 2.3.3.10, 4.1.3.5), encoded by 337330_._6_._peg_._1602.

Arachidonic acid metabolism
- 2 GSH + 15(S)-HPETE <=> H2O + Oxidized glutathione + 15(S)-HETE in the cytosol. Glutathione: 15-HPETE oxidoreductase (EC 1.11.1.9), encoded by 337330_._6_._peg_._2320.
- 2 GSH + 5(S)-HPETE <=> H2O + Oxidized glutathione + 5-HETE in the cytosol. Glutathione: 5-HPETE oxidoreductase (EC 1.11.1.9), encoded by 337330_._6_._peg_._2320.

Ether lipid metabolism
- CMP + 2 H+ + Plasmenylethanolamine <=> CDPethanolamine + 1-Alkenyl-2-acylglycerol in the cytosol. rxn07261 (EC 2.7.8.1), encoded by 337330_._6_._peg_._1426.
- CDPethanolamine + 1-Alkyl-2-acylglycerol <=> CMP + 2 H+ + 1-Alkyl-2-acylglycerophosphoethanolamine in the cytosol. CDPethanolamine:1-alkyl-2-acylglycerol ethanolaminephosphotransferase (EC 2.7.8.1), encoded by 337330_._6_._peg_._1426.

Lipoic acid metabolism
- ATP + Lipoate <=> PPi + Lipoyl-AMP in the cytosol. ATP:lipoate adenylyltransferase (EC 2.7.7.63), encoded by 337330_._6_._peg_._672 or 337330_._6_._peg_._748.

succinoglycan biosynthesis
- UDP-galactose + Undecaprenylphosphate <=> UMP + alpha-D-Galactosyl-diphosphoundecaprenol in the cytosol. UDP galactose:undecaprenyl-phosphate galactose phosphotransferase (EC 2.7.8.6), encoded by 337330_._6_._peg_._1690 or 337330_._6_._peg_._3163.

Polycyclic aromatic hydrocarbon degradation
- H2O + NAD + 1-Hydroxy-2-naphthaldehyde <=> NADH + 2 H+ + 1-Hydroxy-2-naphthoate in the cytosol. rxn03921 (EC 1.2.1.-), encoded by 337330_._6_._peg_._2545.
- H2O + NAD + o-Formylbenzoic acid <=> NADH + 2 H+ + Phthalate in the cytosol. 2-formylbenzoate:NAD+ oxidoreductase (EC 1.2.1.78), encoded by 337330_._6_._peg_._2545.

Chloroalkane and chloroalkene degradation
- NAD + trans-3-Chloro-2-propene-1-ol <=> NADH + H+ + 3-Chloroallyl aldehyde in the cytosol. trans-3-Chloro-2-propene-1-ol:NAD+ oxidoreductase (EC 1.1.1.1), encoded by 337330_._6_._peg_._1054 or 337330_._6_._peg_._1312 or 337330_._6_._peg_._1958 or 337330_._6_._peg_._2654 or 337330_._6_._peg_._437.
- NAD + cis-3-Chloro-2-propene-1-ol <=> NADH + H+ + cis-3-Chloroallyl aldehyde in the cytosol. cis-3-Chloro-2-propene-1-ol:NAD+ oxidoreductase (EC 1.1.1.1), encoded by 337330_._6_._peg_._1054 or 337330_._6_._peg_._1312 or 337330_._6_._peg_._1958 or 337330_._6_._peg_._2654 or 337330_._6_._peg_._437.

Flavone and flavonol biosynthesis
- S-Adenosyl-L-methionine + Apigenin <=> S-Adenosyl-homocysteine + H+ + Acacetin in the cytosol. S-Adenosyl-L-methionine:5,7,4'-trihydroxyflavone 4'-O-methyltransferase (EC 2.1.1.75), encoded by 337330_._6_._peg_._1940 or 337330_._6_._peg_._2624.

Butanoate metabolism
- ACTN <=> (S)-Acetoin in the cytosol. (R)-Acetoin racemase (EC 5.1.2.4), encoded by 337330_._6_._peg_._938.

rubber biosynthesis
- Isopentenyldiphosphate + Farnesyldiphosphate => PPi + H+ + trans,trans,cis-Geranylgeranyl diphosphate in the cytosol. Farnesyl diphosphate:Isopentenyl diphosphate farnesyl cistransferase (EC 2.5.1.-), encoded by 337330_._6_._peg_._1587.

Nitrogen metabolism
- H2O + NADP + Nitrite <=> NADPH + H+ + Nitrate in the cytosol. nitrite:NADP+ oxidoreductase (EC 1.7.1.2, 1.7.1.3), encoded by 337330_._6_._peg_._640.

sophoraflavanone G biosynthesis
- DMAPP + Leachianone G <=> PPi + H+ + Sophoraflavanone G in the cytosol. dimethylallyl-diphosphate:leachianone-G 2''-dimethylallyltransferase (EC 2.5.1.71), encoded by 337330_._6_._peg_._899.

glycerol degradation V
- Phosphoenolpyruvate + Glycerone <=> Pyruvate + Glycerone-phosphate in the cytosol. Phosphoenolpyruvate:glycerone phosphotransferase (EC 2.7.1.121), encoded by 337330_._6_._peg_._602 or 337330_._6_._peg_._602 or 337330_._6_._peg_._601 or (337330_._6_._peg_._599 or 337330_._6_._peg_._600).

Fatty Acid Degradation
- NAD + 1-Alcohol <=> NADH + H+ + RCHO in the cytosol. primary_alcohol:NAD+ oxidoreductase (EC 1.1.1.1, 1.1.1.71), encoded by 337330_._6_._peg_._1054 or 337330_._6_._peg_._1312 or 337330_._6_._peg_._1958 or 337330_._6_._peg_._2654 or 337330_._6_._peg_._437.
- 2 Acetyl-CoA => CoA + Acetoacetyl-CoA in the cytosol. Acetyl-CoA:acetyl-CoA C-acetyltransferase (EC 2.3.1.9), no gene assigned.

heterolactic fermentation
- NAD + 6-Phospho-D-gluconate <=> NADH + CO2 + D-Ribulose5-phosphate in the cytosol. rxn11040 (EC 1.1.1.343, 1.1.1.44), encoded by 337330_._6_._peg_._1315 or 337330_._6_._peg_._867.

ATP biosynthesis
- ADP [cytosol] + Phosphate [cytosol] + 4 H+ [extracellular] <=> H2O [cytosol] + ATP [cytosol] + 3 H+ [cytosol]. F(1)-ATPase (EC 3.6.3.14, 7.1.2.2), encoded by (337330_._6_._peg_._2190 or 337330_._6_._peg_._2191) and 337330_._6_._peg_._2188 and 337330_._6_._peg_._2189 and 337330_._6_._peg_._2192.

D-Alanine metabolism
- L-Alanine <=> D-Alanine in the cytosol. alanine racemase (EC 5.1.1.1), encoded by 337330_._6_._peg_._2297 or (337330_._6_._peg_._206 or 337330_._6_._peg_._852).
- ATP + 2 D-Alanine => ADP + Phosphate + H+ + Ala-Ala in the cytosol. D-AlanineD-Alanine ligase (ADP-forming) (EC 6.3.2.4), no gene assigned.

Citrate cycle (TCA cycle)
- L-Malate <=> H2O + Fumarate in the cytosol. (S)-malate hydro-lyase (fumarate-forming) (EC 4.2.1.2), encoded by 337330_._6_._peg_._2707.

Lipopolysaccharide biosynthesis
- CTP + KDO => PPi + H+ + CMP-KDO in the cytosol. CTP:3-deoxy-D-manno-octulosonate cytidylyltransferase (EC 2.7.7.38), encoded by 337330_._6_._peg_._1586.

superpathway of methylglyoxal degradation
- D-Lactate + Ubiquinone-8 => Pyruvate + Ubiquinol-8 in the cytosol. D-lactate dehydrogenase (EC 1.1.-.-, 1.1.2.4, 1.1.5.-), encoded by 337330_._6_._peg_._1594 or 337330_._6_._peg_._175.

aerobic respiration I (cytochrome c)
- NADH + H+ + Ubiquinone-8 => NAD + Ubiquinol-8 in the cytosol. dihydronicotinamide adenine dinucleotide-coenzyme Q reductase (EC 1.6.5.2, 1.6.5.3, 1.6.5.9), encoded by 337330_._6_._peg_._2410 or 337330_._6_._peg_._2668.

dibenzothiophene desulfurization
- H2O + 2'-Hydroxybiphenyl-2-sulfinate <=> Sulfite + 2-Biphenylol in the cytosol. 2'-hydroxybiphenyl-2-sulfinate sulfohydrolase (EC 3.13.1.3), encoded by 337330_._6_._peg_._2102 or 337330_._6_._peg_._2105 or 337330_._6_._peg_._606.

lactose degradation II
- H2O + 3-Ketolactose <=> beta-D-Glucose + 3-Keto-beta-D-galactose in the cytosol. 3-Ketolactose galactohydrolase (EC 3.2.1.23), encoded by 337330_._6_._peg_._16.

Carotenoid biosynthesis
- Violaxanthin <=> Neoxanthin in the cytosol. violaxanthin-neoxanthin isomerase (epoxide-opening) (EC 5.3.99.9), encoded by 337330_._6_._peg_._2619 or 337330_._6_._peg_._291.
- 9'-cis-Neoxanthin <=> 9-cis-Violaxanthin in the cytosol. violaxanthin-neoxanthin isomerase (epoxide-opening) (EC 5.3.99.9), encoded by 337330_._6_._peg_._2619 or 337330_._6_._peg_._291.

Cyanoamino acid metabolism
- (Z)-Phenylacetaldehyde oxime <=> H2O + Benzyl cyanide in the cytosol. (Z)-phenylacetaldehyde-oxime hydro-lyase (EC 4.99.1.7), encoded by 337330_._6_._peg_._2297.

ophiobolin F biosynthesis
- Isopentenyldiphosphate + Geranylgeranyl diphosphate => PPi + H+ + pendp in the cytosol. geranylgeranyl-diphosphate:isopentenyl-diphosphate transtransferase (EC 2.5.1.81), encoded by (337330_._6_._peg_._2374 or 337330_._6_._peg_._379) or 337330_._6_._peg_._380.

Metabolism of xenobiotics by cytochrome P450
- NADH + H+ + Chloral hydrate <=> H2O + NAD + Trichloroethanol in the cytosol. Trichloroethanol:NAD+ oxidoreductase (EC 1.1.1.1), encoded by 337330_._6_._peg_._1054 or 337330_._6_._peg_._1312 or 337330_._6_._peg_._1958 or 337330_._6_._peg_._2654 or 337330_._6_._peg_._437.

Glycosphingolipid biosynthesis - ganglio series
- CMP-N-acetylneuraminate + GM3 <=> CMP + H+ + GD3 in the cytosol. CMP-N-acetylneuraminate:alpha-N-acetylneuraminyl-2,3-beta-D-galactoside alpha-2,8-N-acetylneuraminyltransferase (EC 2.4.99.8), encoded by 337330_._6_._peg_._920.
- H2O + GM1 <=> Galactose + GM2 in the cytosol. D-Galactosyl-N-acetyl-D-galactosaminyl-(N-acetylneuraminyl)-D- galactosyl-D-glucosylceramide galactohydrolase (EC 3.2.1.23), encoded by 337330_._6_._peg_._16.

Benzoate degradation
- H+ + 4-Carboxymuconolactone => CO2 + 3-oxoadipate-enol-lactone in the cytosol. 4-Carboxymuconolactone carboxy-lyase (EC 4.1.1.44), encoded by 337330_._6_._peg_._1035 or 337330_._6_._peg_._2980.
- H2O + NAD + CO2 + Quinol => NADH + O2 + 2 H+ + 4-Hydroxybenzoate in the cytosol. 4-hydroxybenzoate,NADH:oxygen oxidoreductase (1-hydroxylating, decarboxylating) (EC 1.14.13.64), no gene assigned.

L-methionine salvage from L-homocysteine
- Homocysteine + S-Methyl-L-methionine <=> 2 L-Methionine + H+ in the cytosol. S-methylmethionine homocysteine transmethylase (EC 2.1.1.10), encoded by 337330_._6_._peg_._2688.

Zeatin biosynthesis
- ATP + DMAPP <=> PPi + H+ + Isopentenyl-ATP in the cytosol. 2-Isopentenyl-diphosphate:ATP delta2-isopentenyltransferase (EC 2.5.1.-, 2.5.1.112), encoded by 337330_._6_._peg_._614.
- ADP + DMAPP <=> PPi + H+ + Isopentenyl-ADP in the cytosol. 2-Isopentenyl-diphosphate:ADP delta2-isopentenyltransferase (EC 2.5.1.-, 2.5.1.112), encoded by 337330_._6_._peg_._614.

L-lysine biosynthesis V
- NADPH + H+ + N2-Acetyl-L-aminoadipyl-delta-phosphate => NADP + Phosphate + N2-Acetyl-L-aminoadipate semialdehyde in the cytosol. rxn04658 (EC 1.2.1.-), encoded by 337330_._6_._peg_._2545.

Sesquiterpenoid and triterpenoid biosynthesis
- Farnesyldiphosphate <=> PPi + H+ + alpha-Farnesene in the cytosol. (2E,6E)-farnesyl-diphosphate lyase [(3E,6E)-alpha-farnesene-forming] (EC 4.2.3.46), encoded by 337330_._6_._peg_._1573.

Drug metabolism - other enzymes
- PRPP + 5-FU <=> PPi + 5-Fluorouridine monophosphate in the cytosol. 5-fluorouridine monophosphate:diphosphate phospho-alpha-D-ribosyl-transferase (EC 2.4.2.10), encoded by 337330_._6_._peg_._681.
- H2O + H+ + 5'-Deoxy-5-fluorocytidine <=> NH3 + Doxifluridine in the cytosol. 5'-deoxy-5-fluorocytidine aminohydrolase (EC 3.5.4.5), encoded by 337330_._6_._peg_._917.

Styrene degradation
- H2O + Acrylamide => NH3 + Acrylate in the cytosol. AMID5 (EC 3.5.1.4), encoded by 337330_._6_._peg_._2600.

C5-Branched dibasic acid metabolism
- CO2 + 2-Oxobutyrate <=> H+ + Methyloxaloacetate in the cytosol. methyloxaloacetate carboxy-lyase (2-oxobutanoate-forming) (EC 4.1.1.3), encoded by 337330_._6_._peg_._1906.

Tyrosine metabolism
- O2 + 2 p-hydroxyphenylpyruvate <=> 2 CO2 + 2 4-Hydroxyphenylacetate in the cytosol. 4-Hydroxyphenylpyruvate:oxygen oxidoreductase (decarboxylating) (EC 1.2.3.13), encoded by 337330_._6_._peg_._193 or 337330_._6_._peg_._1945 or 337330_._6_._peg_._1947 or 337330_._6_._peg_._195 or 337330_._6_._peg_._759.
- NAD + 3,4-Dihydroxyphenylethyleneglycol <=> NADH + H+ + 3,4-Dihydroxymandelaldehyde in the cytosol. 3,4-Dihydroxyphenylethyleneglycol:NAD+ oxidoreductase (EC 1.1.1.1), encoded by 337330_._6_._peg_._1054 or 337330_._6_._peg_._1312 or 337330_._6_._peg_._1958 or 337330_._6_._peg_._2654 or 337330_._6_._peg_._437.

sedoheptulose bisphosphate bypass
- ATP + Sedoheptulose7-phosphate <=> ADP + H+ + Sedoheptulose 1,7-bisphosphate in the cytosol. ATP:Sedoheptulose 7-phosphate 1-phosphotransferase (EC 2.7.1.11), encoded by 337330_._6_._peg_._1456 or (337330_._6_._peg_._2973 or 337330_._6_._peg_._48).

pentose phosphate pathway (oxidative branch) I
- NADP + D-glucose-6-phosphate <=> NADPH + H+ + 6-phospho-D-glucono-1-5-lactone in the cytosol. D-glucose-6-phosphate:NADP+ 1-oxidoreductase (EC 1.1.1.363, 1.1.1.49), encoded by 337330_._6_._peg_._715.

superpathway of pentose and pentitol degradation
- D-Arabinonate <=> H2O + 2-Dehydro-3-deoxy-D-xylonate in the cytosol. D-Arabinonate hydro-lyase (EC 4.2.1.5), encoded by 337330_._6_._peg_._578.

superpathway of ergosterol biosynthesis I
- NADP + 2 PPi + H+ + Supraene => NADPH + 2 Farnesyldiphosphate in the cytosol. Squalene synthase (EC 2.5.1.21), no gene assigned.

L-leucine degradation I
- NAD + CoA + 4MOP => NADH + CO2 + Isovaleryl-CoA in the cytosol. 4-methyl-2-oxopentanoate:NAD+ oxidoreductase (CoA-mehtylpropanoylating) (EC 1.2.1.25), no gene assigned.

L-isoleucine degradation I
- NAD + CoA + 3MOP => NADH + CO2 + 2-Methylbutyryl-CoA in the cytosol. (S)-3-methyl-2-oxopentanoate:NAD+ 2-oxidoreductase (CoA-methylbutanoylating) (EC 1.2.1.-, 1.2.1.25), no gene assigned.

enterobacterial common antigen biosynthesis
- UDP-N-acetylglucosamine + Undecaprenylphosphate => UMP + Undecaprenyl diphospho N-acetyl-glucosamine in the cytosol. UDP-N-acetyl-D-glucosamine:undecaprenyl-phosphate N-acetyl-D-glucosamine phosphotransferase (EC 2.7.8.33), no gene assigned.